Cell Envelope Biosynthesis in Bacillus subtilis subsp. subtilis str. 168
Subsystem of gxh1_transposed_filled_constrained (YahyaFarooqi/AntiGEM), a genome-scale metabolic model of Bacillus subtilis subsp. subtilis str. 168. It holds 17 reactions and 18 genes.
The model file names no subsystems; reactions are grouped by the subsystem or pathway that their identifiers have in BiGG, VMH, KEGG or MetaCyc, so a group may be only a fragment of its pathway.

reaction | equation | compartment | EC | gene rule | PMID
D-alanine-D-alanine ligase (reversible) | 2 D-Alanine + ATP ⇌ ADP + D-Alanyl-D-alanine + H+ + Phosphate | cytosol | 6.3.2.4 | ddlA [BSU04560] | -
UDP-N-acetylmuramoyl-L-alanyl-D-glutamyl-meso-2,6-diaminopimeloyl-D-alanyl-D-alanine synthetase | D-Alanyl-D-alanine + ATP + UDP-N-acetylmuramoyl-L-alanyl-D-gamma-glutamyl-meso-2,6-diaminopimelate → ADP + H+ + Phosphate + UDP-N-acetylmuramoyl-L-alanyl-D-glutamyl-meso-2,6-diaminopimeloyl-D-alanyl-D-alanine | cytosol | 6.3.2.10 | murF [BSU04570] | -
Phospho-N-acetylmuramoyl-pentapeptide-transferase (meso-2,6-diaminopimelate) | Undecaprenyl phosphate + UDP-N-acetylmuramoyl-L-alanyl-D-glutamyl-meso-2,6-diaminopimeloyl-D-alanyl-D-alanine → Undecaprenyl-diphospho-N-acetylmuramoyl-L-alanyl-D-glutamyl-meso-2,6-diaminopimeloyl-D-alanyl-D-alanine + UMP | cytosol | 2.7.8.13 | mraY [BSU15190] | -
UDP-N-acetylglucosamine-N-acetylmuramyl-(pentapeptide)pyrophosphoryl-undecaprenol N-acetylglucosamine transferase | UDP-N-acetyl-D-glucosamine + Undecaprenyl-diphospho-N-acetylmuramoyl-L-alanyl-D-glutamyl-meso-2,6-diaminopimeloyl-D-alanyl-D-alanine → H+ + Undecaprenyl-diphospho-N-acetylmuramoyl-(N-acetylglucosamine)-L-ala-D-glu-meso-2,6-diaminopimeloyl-D-ala-D-ala + UDP | cytosol | 2.4.1.227 | murG [BSU15220] | -
Glucosamine-1-phosphate N-acetyltransferase | Acetyl-CoA + D-Glucosamine 1-phosphate ⇌ N-Acetyl-D-glucosamine 1-phosphate + CoA + H+ | cytosol | 2.3.1.4, 2.3.1.157 | glmU [BSU00500] | -
UDP-N-acetylglucosamine diphosphorylase | N-Acetyl-D-glucosamine 1-phosphate + H+ + UTP ⇌ Diphosphate + UDP-N-acetyl-D-glucosamine | cytosol | 2.7.7.23 | glmU [BSU00500] | -
UDP-N-acetylglucosamine 2-epimerase | UDP-N-acetyl-D-glucosamine ⇌ UDP-N-acetyl-D-mannosamine | cytosol | 5.1.3.14 | mnaA [BSU35660] | -
UDP-N-acetylglucosamine 1-carboxyvinyltransferase | Phosphoenolpyruvate + UDP-N-acetyl-D-glucosamine → Phosphate + UDP-N-acetyl-3-O-(1-carboxyvinyl)-D-glucosamine | cytosol | 2.5.1.7 | murAA [BSU36760] or murAB [BSU37100] | -
UDP-N-acetylenolpyruvoylglucosamine reductase | H+ + NADPH + UDP-N-acetyl-3-O-(1-carboxyvinyl)-D-glucosamine → NADP+ + UDP-N-acetylmuramate | cytosol | 1.3.1.98 | murB [BSU15230] | -
UDP-N-acetylmuramoyl-L-alanine synthetase | L-Alanine + ATP + UDP-N-acetylmuramate → ADP + H+ + Phosphate + UDP-N-acetylmuramoyl-L-alanine | cytosol | 6.3.2.8 | murC [BSU29790] | -
UDP-N-acetylmuramoyl-L-alanyl-D-glutamate synthetase | ATP + D-Glutamate + UDP-N-acetylmuramoyl-L-alanine → ADP + H+ + Phosphate + UDP-N-acetylmuramoyl-L-alanyl-D-glutamate | cytosol | 6.3.2.9 | murD [BSU15200] | -
UDP-N-acetylmuramoyl-L-alanyl-D-glutamyl-meso-2,6-diaminopimelate synthetase | Meso-2,6-Diaminoheptanedioate + ATP + UDP-N-acetylmuramoyl-L-alanyl-D-glutamate → ADP + H+ + Phosphate + UDP-N-acetylmuramoyl-L-alanyl-D-gamma-glutamyl-meso-2,6-diaminopimelate | cytosol | 6.3.2.13 | murE [BSU15180] | -
UTP-glucose-1-phosphate uridylyltransferase (irreversible) | D-Glucose 1-phosphate + H+ + UTP ⇌ Diphosphate + UDPglucose | cytosol | 2.7.7.9, 2.7.7.64 | gtaB [BSU35670] | -
Glutamate racemase | D-Glutamate ⇌ L-Glutamate | cytosol | 5.1.1.3 | murI [BSU26810] or rcmE [BSU28390] | -
Glutamine-fructose-6-phosphate transaminase | D-Fructose 6-phosphate + L-Glutamine → D-Glucosamine 6-phosphate + L-Glutamate | cytosol | 2.6.1.16 | glmS [BSU01780] | -
Phosphoglucosamine mutase | D-Glucosamine 1-phosphate ⇌ D-Glucosamine 6-phosphate | cytosol | 5.4.2.10 | glmM [BSU01770] | -
Undecaprenyl-diphosphatase | H2O + Undecaprenyl diphosphate → H+ + Phosphate + Undecaprenyl phosphate | cytosol | - | uppP [BSU31150] | -

Genes: ddlA, glmU, gtaB, murI, rcmE, glmS, murE, mnaA, murG, murAA, murAB, murD, murC, murB, uppP, murF, mraY, glmM